One subsystem of reducedModel-iJO-EX_xyl-D(e)-anaerobic (zakandrewking/optSwap), a genome-scale metabolic model of Escherichia coli str. K-12 substr. MG1655: 12 reactions and 15 genes.

reaction | equation | compartment | EC | gene rule | PMID
glucose 6-phosphate dehydrogenase | D-Glucose 6-phosphate + NADP+ => 6-phospho-D-glucono-1,5-lactone + H+ + NADPH | cytosol | 1.1.1.363, 1.1.1.49 | zwf | -
6-phosphogluconolactonase | 6-phospho-D-glucono-1,5-lactone + H2O => 6-Phospho-D-gluconate + H+ | cytosol | 3.1.1.31 | pgl | -
6-phosphogluconate dehydratase | 6-Phospho-D-gluconate => 2-Dehydro-3-deoxy-D-gluconate 6-phosphate + H2O | cytosol | 4.2.1.12 | edd | -
2-dehydro-3-deoxy-phosphogluconate aldolase | 2-Dehydro-3-deoxy-D-gluconate 6-phosphate => Glyceraldehyde 3-phosphate + Pyruvate | cytosol | 4.1.2.14, 4.1.2.55 | eda | -
transaldolase | Glyceraldehyde 3-phosphate + Sedoheptulose 7-phosphate <=> D-Erythrose 4-phosphate + D-Fructose 6-phosphate | cytosol | 2.2.1.2 | talA or talB | -
transketolase | D-Erythrose 4-phosphate + D-Xylulose 5-phosphate <=> D-Fructose 6-phosphate + Glyceraldehyde 3-phosphate | cytosol | 2.2.1.1 | tktA or tktB | -
transketolase | alpha-D-Ribose 5-phosphate + D-Xylulose 5-phosphate <=> Glyceraldehyde 3-phosphate + Sedoheptulose 7-phosphate | cytosol | 2.2.1.1 | tktA or tktB | -
phosphofructokinase (s7p) | ATP + Sedoheptulose 7-phosphate => ADP + H+ + Sedoheptulose 1,7-bisphosphate | cytosol | 2.7.1, 2.7.1.11 | pfkA | -
Sedoheptulose 1,7-bisphosphate D-glyceraldehyde-3-phosphate-lyase | Sedoheptulose 1,7-bisphosphate => Dihydroxyacetone phosphate + D-Erythrose 4-phosphate | cytosol | 4.1.2, 4.1.2.13 | fbaA | -
phosphogluconate dehydrogenase | 6-Phospho-D-gluconate + NADP+ => CO2 + NADPH + D-Ribulose 5-phosphate | cytosol | 1.1.1.351, 1.1.1.44 | gnd | -
ribulose 5-phosphate 3-epimerase | D-Ribulose 5-phosphate <=> D-Xylulose 5-phosphate | cytosol | 5.1.3.1 | sgcE or rpe | -
ribose-5-phosphate isomerase | D-Ribulose 5-phosphate => alpha-D-Ribose 5-phosphate | cytosol | 5.3.1.6 | rpiA or rpiB | -

Genes: eda, edd, fbaA, zwf, gnd, pfkA, pgl, sgcE, rpe, rpiA, rpiB, talA, talB, tktA, tktB

Subsystem: Pentose Phosphate Pathway